# Biosynthesis of secondary metabolites - Amycolatopsis roodepoortensis (part 2 of 3)
KEGG pathway aroo01110
Organism: Amycolatopsis roodepoortensis (Prokaryotes > Bacteria > Actinomycetota > Amycolatopsis)
The steps and any description are KEGG's general ones. This genome's genes are matched to them by orthology.

## Phenylalanine biosynthesis, chorismate => phenylpyruvate => phenylalanine (module M00024, partly present)
3. Phenylpyruvate <=> L-Phenylalanine. L-Phenylalanine + 2-Oxoglutarate <=> Phenylpyruvate + L-Glutamate (R00694, EC 2.6.1.9). Catalysed by histidinol-phosphate aminotransferase: NQK81_00955, cobC, hisC, NQK81_38360.

## dTDP-L-mycarose biosynthesis (module M00798, partly present)
1. dTDP-4-oxo-6-deoxy-D-glucose <=> dTDP-3,4-dioxo-2,6-dideoxy-D-glucose. dTDP-4-oxo-6-deoxy-D-glucose <=> dTDP-3,4-dioxo-2,6-dideoxy-D-glucose + H2O (R05518, EC 4.2.1.159). Catalysed by dTDP-4-dehydro-6-deoxy-alpha-D-glucopyranose 2,3-dehydratase: NQK81_15400.
2. dTDP-3,4-dioxo-2,6-dideoxy-D-glucose <=> dTDP-4-oxo-2,6-dideoxy-D-allose. Reaction R11051. No gene is listed for this step.
3. dTDP-4-oxo-2,6-dideoxy-D-allose <=> dTDP-3-methyl-4-oxo-2,6-dideoxy-D-glucose. Reaction R08933. No gene is listed for this step.
4. dTDP-3-methyl-4-oxo-2,6-dideoxy-D-glucose <=> dTDP-3-methyl-4-oxo-2,6-dideoxy-L-allose (R08934, EC 5.1.3.-). Catalysed by 5-epimerase: NQK81_15385, NQK81_32135.
5. dTDP-3-methyl-4-oxo-2,6-dideoxy-L-allose <=> dTDP-L-mycarose. dTDP-3-methyl-4-oxo-2,6-dideoxy-L-allose + NADPH + H+ <=> dTDP-L-mycarose + NADP+ (R06436, EC 1.1.1.-). Catalysed by dTDP-4-keto-6-deoxy-L-hexose 4-reductase: NQK81_15395.

## dTDP-L-megosamine biosynthesis (module M00800, partly present)
1. dTDP-4-oxo-6-deoxy-D-glucose <=> dTDP-3,4-dioxo-2,6-dideoxy-D-glucose. Reaction R05518 (NQK81_15400), as in step 1 of module M00798.
2. dTDP-3,4-dioxo-2,6-dideoxy-D-glucose <=> dTDP-3-amino-2,3,6-trideoxy-4-keto-D-glucose. dTDP-3,4-dioxo-2,6-dideoxy-D-glucose + L-Glutamate <=> dTDP-3-amino-2,3,6-trideoxy-4-keto-D-glucose + 2-Oxoglutarate (R06631, EC 2.6.1.-). Catalysed by dTDP-3-amino-2,3,6-trideoxy-4-keto-D-glucose/dTDP-3-amino-3,4,6-trideoxy-alpha-D-glucose/dTDP-2,6-dideoxy-D-kanosamine transaminase: NQK81_15390.
3. dTDP-3-amino-2,3,6-trideoxy-4-keto-D-glucose <=> dTDP-3-N,N-dimethylamino-2,3,6-trideoxy-4-keto-D-glucose. Reaction R11045. No gene is listed for this step.
4. dTDP-3-N,N-dimethylamino-2,3,6-trideoxy-4-keto-D-glucose <=> dTDP-3-N,N-dimethylamino-4-oxo-2,3,6-trideoxy-L-allose (R11046, EC 5.1.3.-). Catalysed by 5-epimerase: NQK81_15385, NQK81_32135.
5. dTDP-3-N,N-dimethylamino-4-oxo-2,3,6-trideoxy-L-allose <=> dTDP-L-megosamine. Reaction R11047. No gene is listed for this step.

## Ergothioneine biosynthesis, bacteria, histidine => ergothioneine (module M01062, partly present)
1. L-Glutamate + L-Cysteine => gamma-L-Glutamyl-L-cysteine. ATP + L-Glutamate + L-Cysteine <=> ADP + Orthophosphate + gamma-L-Glutamyl-L-cysteine (R00894, EC 6.3.2.2). Catalysed by glutamate---cysteine ligase: NQK81_03820.
2. New starting compound: L-Histidine => Hercynine. L-Histidine + 3 S-Adenosyl-L-methionine + H+ <=> Hercynine + 3 S-Adenosyl-L-homocysteine (R01169, EC 2.1.1.44). Catalysed by L-histidine Nalpha-methyltransferase: egtD (NQK81_03805).
3. gamma-L-Glutamyl-L-cysteine + Hercynine => gamma-L-Glutamyl-S-(hercyn-2-yl)-L-cysteine S-oxide. Hercynine + gamma-L-Glutamyl-L-cysteine + Oxygen <=> gamma-L-Glutamyl-S-(hercyn-2-yl)-L-cysteine S-oxide + H2O (R11013, EC 1.14.99.50). Catalysed by gamma-glutamyl hercynylcysteine S-oxide synthase: egtB (NQK81_03815).
4. gamma-L-Glutamyl-S-(hercyn-2-yl)-L-cysteine S-oxide => S-(Hercyn-2-yl)-L-cysteine S-oxide. gamma-L-Glutamyl-S-(hercyn-2-yl)-L-cysteine S-oxide + H2O <=> S-(Hercyn-2-yl)-L-cysteine S-oxide + L-Glutamate (R11021, EC 3.5.1.118). Catalysed by gamma-glutamyl hercynylcysteine S-oxide hydrolase: egtC (NQK81_03810).
5. S-(Hercyn-2-yl)-L-cysteine S-oxide => Ergothioneine. Reaction R11023. No gene is listed for this step.

## C-1027 beta-amino acid moiety biosynthesis, tyrosine => 3-chloro-4,5-dihydroxy-beta-phenylalanyl-PCP (module M00827, partly present)
1. L-Tyrosine <=> (S)-beta-Tyrosine. Reaction R11366. No gene is listed for this step.
2. (S)-beta-Tyrosine <=> (S)-beta-Tyrosyl-[pcp]. Reaction R11367. No gene is listed for this step.
3. (S)-beta-Tyrosyl-[pcp] <=> (S)-3-Chloro-beta-tyrosyl-[pcp]. (S)-beta-Tyrosyl-[pcp] + FADH2 + Cl- + Oxygen + H+ <=> (S)-3-Chloro-beta-tyrosyl-[pcp] + FAD + 2 H2O (R11368, EC 1.14.19.-). Catalysed by FAD-dependent halogenase: NQK81_11520; flavin reductase: NQK81_13740.
4. (S)-3-Chloro-beta-tyrosyl-[pcp] <=> (S)-3-Chloro-4,5-dihydroxy-beta-phenylalanyl-[pcp]. (S)-3-Chloro-beta-tyrosyl-[pcp] + FADH2 + Oxygen <=> (S)-3-Chloro-4,5-dihydroxy-beta-phenylalanyl-[pcp] + FAD + H2O (R10731, EC 1.14.14.15). Catalysed by two-component FAD-dependent monooxygenase: NQK81_30290.

## Grixazone biosynthesis, aspartate 4-semialdehyde => grixazone B (module M00905, partly present)
1. L-Aspartate 4-semialdehyde => 2-Amino-4,5-dihydroxy-6-oxo-7-(phosphooxy)heptanoate. 2-Amino-4,5-dihydroxy-6-oxo-7-(phosphooxy)heptanoate <=> Glycerone phosphate + L-Aspartate 4-semialdehyde (R10673, EC 4.1.2.56). Catalysed by 2-amino-4,5-dihydroxy-6-oxo-7-(phosphooxy)heptanoate synthase: NQK81_43515.
2. 2-Amino-4,5-dihydroxy-6-oxo-7-(phosphooxy)heptanoate <=> 3-Amino-4-hydroxybenzoate. 2-Amino-4,5-dihydroxy-6-oxo-7-(phosphooxy)heptanoate <=> 3-Amino-4-hydroxybenzoate + Orthophosphate + 2 H2O (R10469, EC 4.1.99.20). Catalysed by 3-amino-4-hydroxybenzoic acid synthase: NQK81_43520.
3. 3-Amino-4-hydroxybenzoate <=> Grixazone B. Reaction R10720. No gene is listed for this step.

## Zeaxanthin biosynthesis, lycopene => beta-carotene => zeaxanthin (module M01045, partly present)
1. Lycopene <=> gamma-Carotene (R05341, EC 5.5.1.19). Catalysed by lycopene beta-cyclase: NQK81_07910.
2. gamma-Carotene <=> beta-Carotene (R03824, EC 5.5.1.19). Catalysed by lycopene beta-cyclase: NQK81_07910.
3. beta-Carotene <=> beta-Cryptoxanthin. Reaction R07558. No gene is listed for this step.
4. beta-Cryptoxanthin <=> Zeaxanthin. Reaction R07559. No gene is listed for this step.

## Further reactions
* 7,9,12-Octaketide intermediate 3 <=> Octaketide bicyclic intermediate. 7,9,12-Octaketide intermediate 3 <=> Octaketide bicyclic intermediate + H2O (R09305, EC 4.-.-.-). Catalysed by cyclase: NQK81_20770.
* OPC8-CoA <=> trans-2-Enoyl-OPC8-CoA. OPC8-CoA + FAD <=> trans-2-Enoyl-OPC8-CoA + FADH2 (R07888, EC 1.3.3.6). Catalysed by acyl-CoA oxidase: NQK81_31505.
* 3-Oxo-OPC8-CoA <=> OPC6-CoA. OPC6-CoA + Acetyl-CoA <=> CoA + 3-Oxo-OPC8-CoA (R07891, EC 2.3.1.16). Catalysed by acetyl-CoA acyltransferase: NQK81_09715, NQK81_09835, NQK81_03240, NQK81_09245, NQK81_16455.
* OPC6-CoA <=> trans-2-Enoyl-OPC6-CoA. OPC6-CoA + FAD <=> trans-2-Enoyl-OPC6-CoA + FADH2 (R07892, EC 1.3.3.6). Catalysed by acyl-CoA oxidase: NQK81_31505.
* 3-Oxo-OPC6-CoA <=> OPC4-CoA. OPC4-CoA + Acetyl-CoA <=> CoA + 3-Oxo-OPC6-CoA (R07895, EC 2.3.1.16). Catalysed by acetyl-CoA acyltransferase: NQK81_09715, NQK81_09835, NQK81_03240, NQK81_09245, NQK81_16455.
* OPC4-CoA <=> trans-2-Enoyl-OPC4-CoA. OPC4-CoA + FAD <=> trans-2-Enoyl-OPC4-CoA + FADH2 (R07896, EC 1.3.3.6). Catalysed by acyl-CoA oxidase: NQK81_31505.
* 3-Oxo-OPC4-CoA <=> (+)-7-Isojasmonic acid CoA. (+)-7-Isojasmonic acid CoA + Acetyl-CoA <=> CoA + 3-Oxo-OPC4-CoA (R07899, EC 2.3.1.16). Catalysed by acetyl-CoA acyltransferase: NQK81_09715, NQK81_09835, NQK81_03240, NQK81_09245, NQK81_16455.
* Acetyl-CoA <=> Acetoacetyl-CoA. 2 Acetyl-CoA <=> CoA + Acetoacetyl-CoA (R00238, EC 2.3.1.16, 2.3.1.9). Catalysed by acetyl-CoA C-acetyltransferase: NQK81_02350, NQK81_09690, NQK81_09715, NQK81_09835, NQK81_24910, NQK81_31375, NQK81_32350, NQK81_33980; acetyl-CoA acyltransferase: NQK81_09715, NQK81_09835, NQK81_03240, NQK81_09245, NQK81_16455.
* 2-Phosphoglycolate <=> Glycolate. 2-Phosphoglycolate + H2O <=> Glycolate + Orthophosphate (R01334, EC 3.1.3.18). Catalysed by phosphoglycolate phosphatase: NQK81_29160.
* Glycolate + Oxygen <=> Glyoxylate + Hydrogen peroxide (R00475, EC 1.1.3.15). Catalysed by glycolate dehydrogenase FAD-linked subunit: NQK81_24345, NQK81_32405.
* Hydrogen peroxide <=> Oxygen. 2 Hydrogen peroxide <=> Oxygen + 2 H2O (R00009, EC 1.11.1.6). Catalysed by catalase: NQK81_06720, NQK81_23290.
* Glyoxylate + L-Glutamate <=> 2-Oxoglutarate + Glycine. Glycine + 2-Oxoglutarate <=> Glyoxylate + L-Glutamate (R00372, EC 2.6.1.-). Catalysed by 2-aminoadipate transaminase: NQK81_04895, NQK81_25575.
* Glycine <=> L-Serine. 5,10-Methylenetetrahydrofolate + Glycine + H2O <=> Tetrahydrofolate + L-Serine (R00945, EC 2.1.2.1). Catalysed by glycine hydroxymethyltransferase: NQK81_22770, NQK81_36380.
* Hydroxypyruvate <=> D-Glycerate. D-Glycerate + NAD+ <=> Hydroxypyruvate + NADH + H+ (R01388, EC 1.1.1.26). Catalysed by glyoxylate reductase: NQK81_36535.
* Glycine <=> Ammonia. Glycine + Tetrahydrofolate + NAD+ <=> 5,10-Methylenetetrahydrofolate + Ammonia + CO2 + NADH + H+ (R01221, EC 1.4.1.27). Catalysed by glycine cleavage system P protein (glycine dehydrogenase): gcvP (NQK81_03900), gcvP (NQK81_36365); dihydrolipoyl dehydrogenase: lpdA (NQK81_14050), lpdA (NQK81_37940); glycine cleavage system T protein (aminomethyltransferase): gcvT (NQK81_36370); glycine cleavage system H protein: gcvH (NQK81_03930), gcvH (NQK81_36375).
* 2-Methoxy-6-all-trans-polyprenyl-1,4-benzoquinol <=> 5-Methoxy-2-methyl-3-(all-trans-polyprenyl)benzene-1,4-diol. S-Adenosyl-L-methionine + 2-Methoxy-6-all-trans-polyprenyl-1,4-benzoquinol <=> S-Adenosyl-L-homocysteine + 5-Methoxy-2-methyl-3-(all-trans-polyprenyl)benzene-1,4-diol (R09737, EC 2.1.1.201). Catalysed by demethylmenaquinone methyltransferase / 2-methoxy-6-polyprenyl-1,4-benzoquinol methylase: NQK81_20240.
* D-Fructose 6-phosphate <=> D-Mannose 6-phosphate. D-Mannose 6-phosphate <=> D-Fructose 6-phosphate (R00772, EC 5.3.1.8). Catalysed by mannose-6-phosphate isomerase: manA (NQK81_31885), NQK81_34075.
* D-Mannose 6-phosphate <=> D-Mannose 1-phosphate (R01818, EC 5.4.2.8). Catalysed by phosphomannomutase: NQK81_18380, NQK81_31870.
* L-Galactose <=> L-Galactono-1,4-lactone. L-Galactose + NAD+ <=> L-Galactono-1,4-lactone + NADH + H+ (R07675, EC 1.1.1.122). Catalysed by D-threo-aldose 1-dehydrogenase: NQK81_06495, NQK81_36485.
* Anthraniloyl-CoA <=> 2-Methylquinolin-4-ol. Anthraniloyl-CoA + 2 Malonyl-CoA <=> 2-Methylquinolin-4-ol + 3 CO2 + 3 CoA (R12049, EC 2.3.1.-). Catalysed by acyl carrier protein: NQK81_05950, NQK81_37695, NQK81_40190, NQK81_42645.
* Indoleglycerol phosphate <=> Indole. Indoleglycerol phosphate <=> Indole + D-Glyceraldehyde 3-phosphate (R02340, EC 4.2.1.20). Catalysed by tryptophan synthase alpha chain: trpA; tryptophan synthase beta chain: trpB; tryptophan synthase beta chain: NQK81_14385.
* L-Methionine <=> S-Adenosyl-L-methionine. Orthophosphate + Diphosphate + S-Adenosyl-L-methionine <=> ATP + L-Methionine + H2O (R00177, EC 2.5.1.6). Catalysed by S-adenosylmethionine synthetase: metK (NQK81_08365).
* L-4-Hydroxyphenylglycine + L-Arginine + L-Serine <=> Nocardicin G. 5 ATP + 3 L-4-Hydroxyphenylglycine + L-Arginine + L-Serine + H2O <=> 5 AMP + 5 Diphosphate + Nocardicin G + L-4-Hydroxyphenylglycyl-L-arginine (R10880). Catalysed by MbtH protein: NQK81_04190, NQK81_15495.
* O-Phospho-L-serine <=> N-[(2S)-2-Amino-2-carboxyethyl]-L-glutamate. O-Phospho-L-serine + L-Glutamate <=> N-[(2S)-2-Amino-2-carboxyethyl]-L-glutamate + Orthophosphate (R11705, EC 2.5.1.140). Catalysed by N-(2-amino-2-carboxyethyl)-L-glutamate synthase: sbnA (NQK81_39475).
* Amylose <=> Starch (R02110, EC 2.4.1.18). Catalysed by 1,4-alpha-glucan branching enzyme: NQK81_34430.
* dTDP-4-oxo-2,6-dideoxy-D-allose <=> dTDP-4-oxo-2,6-dideoxy-L-mannose (R06433, EC 5.1.3.-). Catalysed by 5-epimerase: NQK81_15385, NQK81_32135.
* dTDP-3-oxo-4,6-dideoxy-D-glucose <=> dTDP-3-amino-3,4,6-trideoxy-D-glucose. dTDP-3-oxo-4,6-dideoxy-D-glucose + L-Glutamate <=> dTDP-3-amino-3,4,6-trideoxy-D-glucose + 2-Oxoglutarate (R06426, EC 2.6.1.106). Catalysed by dTDP-3-amino-2,3,6-trideoxy-4-keto-D-glucose/dTDP-3-amino-3,4,6-trideoxy-alpha-D-glucose/dTDP-2,6-dideoxy-D-kanosamine transaminase: NQK81_15390.
* dTDP-3-oxo-2,6-dideoxy-D-glucose <=> dTDP-2,6-dideoxy-D-kanosamine (R08928). Catalysed by dTDP-3-amino-2,3,6-trideoxy-4-keto-D-glucose/dTDP-3-amino-3,4,6-trideoxy-alpha-D-glucose/dTDP-2,6-dideoxy-D-kanosamine transaminase: NQK81_15390.
* delta-Carotene <=> alpha-Carotene (R06962, EC 5.5.1.19). Catalysed by lycopene beta-cyclase: NQK81_07910.
* (R)-2-Aza-beta-tyrosyl-[pcp] <=> (R)-2-Aza-3-chloro-beta-tyrosyl-[pcp]. (R)-2-Aza-beta-tyrosyl-[pcp] + FADH2 + Cl- + Oxygen + H+ <=> (R)-2-Aza-3-chloro-beta-tyrosyl-[pcp] + FAD + 2 H2O (R11393, EC 1.14.19.-). Catalysed by FAD-dependent halogenase: NQK81_11520; flavin reductase: NQK81_13740.
* Fe-coproporphyrin III <=> Heme. Fe-coproporphyrin III + 2 Hydrogen peroxide <=> Heme + 2 CO2 + 4 H2O (R11522, EC 1.3.98.5). Catalysed by hydrogen peroxide-dependent heme synthase: NQK81_08945.
* L-Arogenate <=> L-Phenylalanine. L-Arogenate <=> L-Phenylalanine + H2O + CO2 (R00691, EC 4.2.1.51, 4.2.1.91). Catalysed by cyclohexadienyl dehydratase: NQK81_28920; prephenate dehydratase: pheA.
* 3-Dehydroshikimate <=> 3,4-Dihydroxybenzoate. 3-Dehydroshikimate <=> 3,4-Dihydroxybenzoate + H2O (R01627, EC 4.2.1.118). Catalysed by 3-dehydroshikimate dehydratase: NQK81_04930.
* trans,trans-Farnesyl diphosphate <=> di-trans,poly-cis-Undecaprenyl diphosphate. trans,trans-Farnesyl diphosphate + 8 Isopentenyl diphosphate <=> di-trans,poly-cis-Undecaprenyl diphosphate + 8 Diphosphate (R06447, EC 2.5.1.31). Catalysed by undecaprenyl diphosphate synthase: NQK81_12060.
* trans,trans-Farnesyl diphosphate <=> (1E,4S,5E,7R)-Germacra-1(10),5-dien-11-ol. trans,trans-Farnesyl diphosphate + H2O <=> (1E,4S,5E,7R)-Germacra-1(10),5-dien-11-ol + Diphosphate (R07647, EC 4.2.3.22). Catalysed by germacradienol/geosmin synthase: NQK81_28485.
* (1E,4S,5E,7R)-Germacra-1(10),5-dien-11-ol <=> Geosmin. (1E,4S,5E,7R)-Germacra-1(10),5-dien-11-ol + H2O <=> Geosmin + Acetone (R09487, EC 4.1.99.16). Catalysed by germacradienol/geosmin synthase: NQK81_28485.
* Acyl-carrier protein + Malonyl-CoA <=> Malonyl-[acyl-carrier protein]. Malonyl-CoA + Acyl-carrier protein <=> CoA + Malonyl-[acyl-carrier protein] (R01626, EC 2.3.1.39). Catalysed by [acyl-carrier-protein] S-malonyltransferase: NQK81_07640, NQK81_37705.
* Ultra-long-chain mono-unsaturated trans-2-enoyl-[acyl-carrier protein] <=> Ultra-long-chain mono-unsaturated acyl-[acyl-carrier protein]. Ultra-long-chain mono-unsaturated acyl-[acyl-carrier protein] + NAD+ <=> Ultra-long-chain mono-unsaturated trans-2-enoyl-[acyl-carrier protein] + NADH + H+ (R13269, EC 1.3.1.118). Catalysed by meromycolic acid enoyl-[acyl-carrier protein] reductase: fabI (NQK81_03685).
* Ultra-long-chain di-unsaturated trans-2-enoyl-[acyl-carrier protein] <=> Ultra-long-chain di-unsaturated acyl-[acyl-carrier protein]. Ultra-long-chain di-unsaturated acyl-[acyl-carrier protein] + NAD+ <=> Ultra-long-chain di-unsaturated trans-2-enoyl-[acyl-carrier protein] + NADH + H+ (R13273, EC 1.3.1.118). Catalysed by meromycolic acid enoyl-[acyl-carrier protein] reductase: fabI.
* Malonyl-CoA <=> 3,5-Dihydroxyphenylacetyl-CoA. 4 Malonyl-CoA <=> 3,5-Dihydroxyphenylacetyl-CoA + 3 CoA + 4 CO2 + H2O (R06625, EC 2.3.1.246). Catalysed by 3,5-dihydroxyphenylacetyl-CoA synthase: NQK81_15375; isomerase DpgB: NQK81_15370; dehydration protein DpgD: NQK81_15360.
* 3,5-Dihydroxyphenylacetyl-CoA <=> 3,5-Dihydroxyphenylglyoxylate. 3,5-Dihydroxyphenylacetyl-CoA + Oxygen <=> 3,5-Dihydroxyphenylglyoxylate + CoA (R06624, EC 1.13.11.80). Catalysed by (3,5-dihydroxyphenyl)acetyl-CoA 1,2-dioxygenase: NQK81_15365.
* Acetyl-CoA <=> Malonyl-CoA. ATP + Acetyl-CoA + HCO3- <=> ADP + Orthophosphate + Malonyl-CoA (R00742, EC 6.4.1.2). Catalysed by acetyl-CoA/propionyl-CoA/long-chain acyl-CoA carboxylase, biotin carboxylase, biotin carboxyl carrier protein: NQK81_18250.
* Acetaldehyde <=> Acetate. Acetaldehyde + NAD+ + H2O <=> Acetate + NADH + H+ (R00710, EC 1.2.1.3). Catalysed by aldehyde dehydrogenase (NAD+): NQK81_00115, NQK81_00565, NQK81_18475, NQK81_28150.
* Acetate <=> Acetyl-CoA. ATP + Acetate + CoA <=> AMP + Diphosphate + Acetyl-CoA (R00235, EC 6.2.1.1). Catalysed by acetyl-CoA synthetase: NQK81_03985, acs (NQK81_23060), NQK81_44430.
* Propanoyl-CoA + Acetyl-CoA <=> 2-Methylacetoacetyl-CoA. Propanoyl-CoA + Acetyl-CoA <=> CoA + 2-Methylacetoacetyl-CoA (R00927, EC 2.3.1.16). Catalysed by acetyl-CoA acyltransferase: NQK81_09715, NQK81_09835, NQK81_03240, NQK81_09245, NQK81_16455.
* cis-beta-D-Glucosyl-2-hydroxycinnamate <=> cis-2-Hydroxycinnamate. cis-beta-D-Glucosyl-2-hydroxycinnamate + H2O <=> cis-2-Hydroxycinnamate + D-Glucose (R04998, EC 3.2.1.21). Catalysed by beta-glucosidase: NQK81_18225, NQK81_42610, NQK81_43330; beta-glucosidase: NQK81_03280, NQK81_26040, NQK81_29785, NQK81_40500, NQK81_44505, NQK81_44855.
* Acetaldehyde <=> Acetate. Acetaldehyde + NADP+ + H2O <=> Acetate + NADPH + H+ (R00711, EC 1.2.1.-). Catalysed by aldehyde dehydrogenase: NQK81_30565.
* Malonyl-CoA <=> 3-Hydroxyhexadeca-4,6,8,10,12,14-hexaenoyl-[acp]. 8 Malonyl-CoA + 7 NADPH + 7 H+ + Acyl-carrier protein <=> 3-Hydroxyhexadeca-4,6,8,10,12,14-hexaenoyl-[acp] + 8 CoA + 8 CO2 + 6 H2O + 7 NADP+ (R11435). Catalysed by enediyne polyketide synthase: NQK81_13750.
* 3-Hydroxyhexadeca-4,6,8,10,12,14-hexaenoyl-[acp] <=> 1,3,5,7,9,11,13-Pentadecaheptaene. 3-Hydroxyhexadeca-4,6,8,10,12,14-hexaenoyl-[acp] <=> 1,3,5,7,9,11,13-Pentadecaheptaene + CO2 + Acyl-carrier protein (R11436). Catalysed by enediyne core biosynthesis thioesterase: NQK81_13745.
* Malonyl-CoA <=> Dodecanoyl-[acyl-carrier protein]. Malonyl-CoA + Acetyl-CoA <=> Dodecanoyl-[acyl-carrier protein] (R11671). Catalysed by 3-oxoacyl-[acyl-carrier protein] reductase: NQK81_00020, NQK81_03690, fabG (NQK81_07505), NQK81_12630, NQK81_15790, fabG (NQK81_21375), NQK81_24905, NQK81_25435, NQK81_26750, NQK81_27250, NQK81_44945; [acyl-carrier-protein] S-malonyltransferase: NQK81_07640, NQK81_37705.
* Phosphoenolpyruvate + Glycerone <=> Pyruvate + Glycerone phosphate (R01012, EC 2.7.1.121). Catalysed by phosphoenolpyruvate---glycerone phosphotransferase subunit DhaK: dhaK (NQK81_33175).
* Pyruvate <=> Phosphoenolpyruvate. ATP + Pyruvate <=> ADP + Phosphoenolpyruvate (R00200, EC 2.7.1.40). Catalysed by pyruvate kinase: pyk (NQK81_10190).
* Pyruvate <=> Acetyl-CoA. Pyruvate + CoA + NAD+ <=> Acetyl-CoA + CO2 + NADH + H+ (R00209, EC 1.2.1.104). Catalysed by pyruvate dehydrogenase E1 component: aceE (NQK81_37730); dihydrolipoyl dehydrogenase: lpdA; pyruvate dehydrogenase E2 component (dihydrolipoyllysine-residue acetyltransferase): sucB (NQK81_37935).
* Pyruvate <=> Acetyl-CoA. 2 Reduced ferredoxin + Acetyl-CoA + CO2 + 2 H+ <=> 2 Oxidized ferredoxin + Pyruvate + CoA (R01196, EC 1.2.7.11). Catalysed by 2-oxoglutarate/2-oxoacid ferredoxin oxidoreductase subunit alpha: NQK81_20085; 2-oxoglutarate/2-oxoacid ferredoxin oxidoreductase subunit beta: NQK81_20090.
* Oxaloacetate <=> Phosphoenolpyruvate. GTP + Oxaloacetate <=> GDP + Phosphoenolpyruvate + CO2 (R00431, EC 4.1.1.32). Catalysed by phosphoenolpyruvate carboxykinase (GTP): NQK81_25025.
* Oxaloacetate <=> Phosphoenolpyruvate. ITP + Oxaloacetate <=> IDP + Phosphoenolpyruvate + CO2 (R00726, EC 4.1.1.32). Catalysed by phosphoenolpyruvate carboxykinase (GTP): NQK81_25025.
* Sinapyl alcohol <=> Syringyl lignin (R03919, EC 1.11.1.21). Catalysed by catalase-peroxidase: katG (NQK81_35720), katG (NQK81_44680).
* Dopamine <=> 3,4-Dihydroxyphenylacetaldehyde. Dopamine + H2O + Oxygen <=> 3,4-Dihydroxyphenylacetaldehyde + Ammonia + Hydrogen peroxide (R04300, EC 1.4.3.21). Catalysed by primary-amine oxidase: NQK81_04620.
* 3-(4-Hydroxyphenyl)pyruvate <=> (S)-4-Hydroxymandelate. 3-(4-Hydroxyphenyl)pyruvate + Oxygen <=> (S)-4-Hydroxymandelate + CO2 (R06632, EC 1.13.11.46). Catalysed by 4-hydroxymandelate synthase: hppD (NQK81_15410), hppD (NQK81_30300).
* (S)-4-Hydroxymandelate <=> 4-Hydroxyphenylglyoxylate. (S)-4-Hydroxymandelate + Oxygen <=> 4-Hydroxyphenylglyoxylate + Hydrogen peroxide (R06633, EC 1.1.3.46). Catalysed by 4-hydroxymandelate oxidase: NQK81_15405.
* 4-Hydroxyphenylglyoxylate <=> L-4-Hydroxyphenylglycine. 4-Hydroxyphenylglyoxylate + L-Tyrosine <=> L-4-Hydroxyphenylglycine + 3-(4-Hydroxyphenyl)pyruvate (R06626, EC 2.6.1.103). Catalysed by (S)-3,5-dihydroxyphenylglycine transaminase: NQK81_15430.
* L-Tyrosine <=> 3-(4-Hydroxyphenyl)pyruvate. L-Tyrosine + 2-Oxoglutarate <=> 3-(4-Hydroxyphenyl)pyruvate + L-Glutamate (R00734, EC 2.6.1.9). Catalysed by histidinol-phosphate aminotransferase: NQK81_00955, cobC, hisC, NQK81_38360.
* Coniferyl alcohol <=> Guaiacyl lignin (R02596, EC 1.11.1.21). Catalysed by catalase-peroxidase: katG.
* 4-Coumaryl alcohol <=> p-Hydroxyphenyl lignin (R04007, EC 1.11.1.21). Catalysed by catalase-peroxidase: katG.
* all-trans-Neurosporene <=> beta-Zeacarotene (R04801, EC 5.5.1.19). Catalysed by lycopene beta-cyclase: NQK81_07910.
* Isopentenyl diphosphate + Geranyl diphosphate <=> 2-cis,6-trans-Farnesyl diphosphate. Geranyl diphosphate + Isopentenyl diphosphate <=> 2-cis,6-trans-Farnesyl diphosphate + Diphosphate (R08528, EC 2.5.1.68). Catalysed by short-chain Z-isoprenyl diphosphate synthase: NQK81_31520.
* Dimethylallyl diphosphate <=> tRNA containing 6-isopentenyladenosine. Dimethylallyl diphosphate + tRNA adenine <=> Diphosphate + tRNA containing 6-isopentenyladenosine (R01122, EC 2.5.1.75). Catalysed by tRNA dimethylallyltransferase: miaA (NQK81_10570).
* Dimethylallyl diphosphate <=> 1-Hydroxy-2-methyl-2-butenyl 4-diphosphate. Dimethylallyl diphosphate + 2 Oxidized ferredoxin + H2O <=> 1-Hydroxy-2-methyl-2-butenyl 4-diphosphate + 2 Reduced ferredoxin + 2 H+ (R08210, EC 1.17.7.4). Catalysed by 4-hydroxy-3-methylbut-2-en-1-yl diphosphate reductase: NQK81_31640.
* Menaquinone <=> Menaquinol. Menaquinone + H+ + NADH <=> Menaquinol + NAD+ (R02964, EC 1.6.5.2). Catalysed by NAD(P)H dehydrogenase (quinone): NQK81_18185; NAD(P)H dehydrogenase (quinone): wrbA (NQK81_11085); NAD(P)H dehydrogenase (quinone): NQK81_39725.
* 6-Amino-6-deoxyfutalosine <=> Futalosine. 6-Amino-6-deoxyfutalosine + H2O <=> Futalosine + Ammonia (R10695, EC 3.5.4.40). Catalysed by aminodeoxyfutalosine deaminase: add (NQK81_10980).
* Isochorismate <=> (2S,3S)-2,3-Dihydro-2,3-dihydroxybenzoate. Isochorismate + H2O <=> (2S,3S)-2,3-Dihydro-2,3-dihydroxybenzoate + Pyruvate (R03037, EC 3.3.2.1). Catalysed by bifunctional isochorismate lyase / aryl carrier protein: NQK81_04810.
* (2S,3S)-2,3-Dihydro-2,3-dihydroxybenzoate <=> 2,3-Dihydroxybenzoate. (2S,3S)-2,3-Dihydro-2,3-dihydroxybenzoate + NAD+ <=> 2,3-Dihydroxybenzoate + NADH + H+ (R01505, EC 1.3.1.28). Catalysed by 2,3-dihydro-2,3-dihydroxybenzoate dehydrogenase: dhbA (NQK81_04825).
* 2,3-Dihydroxybenzoate <=> Enterochelin. 6 ATP + 3 2,3-Dihydroxybenzoate + 3 L-Serine <=> Enterochelin + 6 AMP + 6 Diphosphate (R07644, EC 6.3.2.14). Catalysed by bifunctional isochorismate lyase / aryl carrier protein: NQK81_04810; 2,3-dihydroxybenzoate---[aryl-carrier protein] ligase: NQK81_04815, NQK81_41805.
* Phylloquinol <=> Phylloquinone. Phylloquinone + NADH + H+ <=> Phylloquinol + NAD+ (R03816, EC 1.6.5.2). Catalysed by NAD(P)H dehydrogenase (quinone): NQK81_18185; NAD(P)H dehydrogenase (quinone): wrbA; NAD(P)H dehydrogenase (quinone): NQK81_39725.
* Diacetyl <=> (S)-Acetoin. Diacetyl + NADH + H+ <=> (S)-Acetoin + NAD+ (R09078, EC 1.1.1.304). Catalysed by meso-butanediol dehydrogenase / (S,S)-butanediol dehydrogenase / diacetyl reductase: NQK81_37255; meso-butanediol dehydrogenase / (S,S)-butanediol dehydrogenase / diacetyl reductase: NQK81_04610.
* L-Valine <=> 3-Methyl-2-oxobutanoic acid. L-Valine + H2O + NAD+ <=> 3-Methyl-2-oxobutanoic acid + Ammonia + NADH + H+ (R01434, EC 1.4.1.23). Catalysed by valine dehydrogenase (NAD+): NQK81_14145.
* 2-Oxoglutarate <=> Succinyl-CoA. 2 Reduced ferredoxin + Succinyl-CoA + CO2 + 2 H+ <=> 2 Oxidized ferredoxin + 2-Oxoglutarate + CoA (R01197, EC 1.2.7.11, 1.2.7.3). Catalysed by 2-oxoglutarate/2-oxoacid ferredoxin oxidoreductase subunit alpha: NQK81_20085; 2-oxoglutarate/2-oxoacid ferredoxin oxidoreductase subunit beta: NQK81_20090.
* 2-Oxoglutarate <=> Succinyl-CoA. 2-Oxoglutarate + CoA + NAD+ <=> Succinyl-CoA + CO2 + NADH + H+ (R08549, EC 1.2.1.105). Catalysed by dihydrolipoyl dehydrogenase: lpdA; multifunctional 2-oxoglutarate metabolism enzyme: NQK81_32195.
* L-Glutamate <=> 2-Oxoglutarate. 2 L-Glutamate + NADP+ <=> L-Glutamine + 2-Oxoglutarate + NADPH + H+ (R00114, EC 1.4.1.13). Catalysed by glutamate synthase (NADPH) large chain: gltB (NQK81_14525), gltB (NQK81_38605); glutamate synthase (NADPH) small chain: NQK81_14530, NQK81_38610.
* L-Glutamate <=> L-Glutamyl 5-phosphate. ATP + L-Glutamate <=> ADP + L-Glutamyl 5-phosphate (R00239, EC 2.7.2.11). Catalysed by glutamate 5-kinase: proB (NQK81_12495).
* L-Glutamate <=> N-Acetyl-L-glutamate. Acetyl-CoA + L-Glutamate <=> CoA + N-Acetyl-L-glutamate (R00259, EC 2.3.1.1). Catalysed by amino-acid N-acetyltransferase: NQK81_11050; glutamate N-acetyltransferase / amino-acid N-acetyltransferase: argJ (NQK81_41560); N-acetylglutamate synthase: NQK81_17825.
* N-Acetyl-L-glutamate <=> N-Acetyl-L-glutamate 5-phosphate. ATP + N-Acetyl-L-glutamate <=> ADP + N-Acetyl-L-glutamate 5-phosphate (R02649, EC 2.7.2.8). Catalysed by acetylglutamate kinase: argB (NQK81_41565).
* L-Glutamate + L-Aspartate 4-semialdehyde <=> 2-Oxoglutarate + L-2,4-Diaminobutanoate (R06977, EC 2.6.1.76). Catalysed by diaminobutyrate-2-oxoglutarate transaminase: ectB (NQK81_28680).
* Uroporphyrinogen I <=> Coproporphyrinogen I. Uroporphyrinogen I <=> Coproporphyrinogen I + 4 CO2 (R04972, EC 4.1.1.37). Catalysed by uroporphyrinogen decarboxylase: hemE.
* Coproporphyrinogen III <=> Coproporphyrin III. Coproporphyrinogen III + 3 Oxygen <=> Coproporphyrin III + 3 Hydrogen peroxide (R04178, EC 1.3.3.15). Catalysed by protoporphyrinogen/coproporphyrinogen III oxidase: hemG, NQK81_39600.
* Protoporphyrin <=> Magnesium protoporphyrin. ATP + Protoporphyrin + Magnesium cation + H2O <=> ADP + Orthophosphate + Magnesium protoporphyrin + 2 H+ (R03877, EC 6.6.1.1). Catalysed by magnesium chelatase subunit D: NQK81_14615; magnesium chelatase subunit I: NQK81_03635.
* Heme <=> Heme O. Heme + H2O + trans,trans-Farnesyl diphosphate <=> Heme O + Diphosphate (R07411, EC 2.5.1.141). Catalysed by heme o synthase: NQK81_08095.
* Heme O <=> Heme A. Heme O + H2O + 2 Acceptor <=> Heme A + 2 Reduced acceptor (R07412, EC 1.17.99.9). Catalysed by heme a synthase: NQK81_08045.
* Heme <=> Biliverdin. Heme + 6 Reduced ferredoxin + 3 Oxygen + 6 H+ <=> Biliverdin + Fe2+ + CO + 6 Oxidized ferredoxin + 3 H2O (R11579, EC 1.14.15.20). Catalysed by heme oxygenase (biliverdin-producing, ferredoxin): NQK81_29250.
* 3-Phospho-D-glycerate <=> 3-Phospho-D-glyceroyl phosphate. ATP + 3-Phospho-D-glycerate <=> ADP + 3-Phospho-D-glyceroyl phosphate (R01512, EC 2.7.2.3). Catalysed by phosphoglycerate kinase: NQK81_08150.
* 3-Phospho-D-glycerate <=> 3-Phosphonooxypyruvate. 3-Phospho-D-glycerate + NAD+ <=> 3-Phosphonooxypyruvate + NADH + H+ (R01513, EC 1.1.1.95). Catalysed by D-3-phosphoglycerate dehydrogenase / 2-oxoglutarate reductase: NQK81_22460, serA (NQK81_34665).
* L-Serine <=> Pyruvate. L-Serine <=> Pyruvate + Ammonia (R00220, EC 4.3.1.17, 4.3.1.19). Catalysed by L-serine dehydratase: NQK81_36390; threonine dehydratase: NQK81_23485, NQK81_28755, ilvA (NQK81_34370), NQK81_36645, NQK81_39480.
* L-Serine <=> O-Phospho-L-serine. O-Phospho-L-serine + H2O <=> L-Serine + Orthophosphate (R00582, EC 3.1.3.3). Catalysed by phosphoserine phosphatase: serB (NQK81_33275).
* O-Phospho-L-serine <=> 3-Phosphonooxypyruvate. O-Phospho-L-serine + 2-Oxoglutarate <=> 3-Phosphonooxypyruvate + L-Glutamate (R04173, EC 2.6.1.52). Catalysed by phosphoserine aminotransferase: serC (NQK81_29325).
* L-Serine <=> L-Cysteine. L-Serine + Hydrogen sulfide <=> L-Cysteine + H2O (R00891, EC 4.2.1.22). Catalysed by cystathionine beta-synthase: NQK81_31380, NQK81_35700.
* L-Serine <=> L-Cystathionine. L-Serine + L-Homocysteine <=> L-Cystathionine + H2O (R01290, EC 4.2.1.22). Catalysed by cystathionine beta-synthase: NQK81_31380, NQK81_35700.
* L-Homocysteine <=> L-Methionine. 5-Methyltetrahydrofolate + L-Homocysteine <=> Tetrahydrofolate + L-Methionine (R00946, EC 2.1.1.13). Catalysed by 5-methyltetrahydrofolate--homocysteine methyltransferase: metH (NQK81_37365).
* 2-(2'-Methylthio)ethylmalic acid <=> 3-(2'-Methylthio)ethylmalic acid (R08620, EC 4.2.1.170). Catalysed by 3-isopropylmalate/(R)-2-methylmalate dehydratase large subunit: leuC.
* 2-Oxo-5-methylthiopentanoic acid <=> Homomethionine. 2-Oxo-5-methylthiopentanoic acid + L-Amino acid <=> Homomethionine + 2-Oxo acid (R08622, EC 2.6.1.-). Catalysed by branched-chain amino acid aminotransferase: NQK81_37975.
* L-Homocysteine <=> L-Methionine. 5-Methyltetrahydropteroyltri-L-glutamate + L-Homocysteine <=> Tetrahydropteroyltri-L-glutamate + L-Methionine (R04405, EC 2.1.1.14). Catalysed by 5-methyltetrahydropteroyltriglutamate--homocysteine methyltransferase: metE (NQK81_07825).
* D-Glycerate <=> 2-Phospho-D-glycerate. D-Glycerate + ATP <=> 2-Phospho-D-glycerate + ADP (R08572, EC 2.7.1.165). Catalysed by glycerate 2-kinase: NQK81_14705, NQK81_36530.
* 2-Phospho-D-glycerate <=> Phosphoenolpyruvate. 2-Phospho-D-glycerate <=> Phosphoenolpyruvate + H2O (R00658, EC 4.2.1.11). Catalysed by enolase 1/2/3: eno (NQK81_31155).
* 2-Phospho-D-glycerate <=> 3-Phospho-D-glycerate (R01518, EC 5.4.2.11). Catalysed by 2,3-bisphosphoglycerate-dependent phosphoglycerate mutase: NQK81_18125, NQK81_20505.
* Ammonia <=> L-Glutamine. L-Glutamine + H2O <=> L-Glutamate + Ammonia (R00256, EC 3.5.1.2, 6.3.5.5). Catalysed by glutaminase: NQK81_40810; carbamoyl-phosphate synthase large subunit: carB; carbamoyl-phosphate synthase small subunit: carA; phosphoribosylformylglycinamidine synthase subunit PurQ / glutaminase: purQ (NQK81_23985).
* L-Proline <=> (S)-1-Pyrroline-5-carboxylate. L-Proline + NAD+ <=> (S)-1-Pyrroline-5-carboxylate + NADH + H+ (R01248, EC 1.5.1.2). Catalysed by pyrroline-5-carboxylate reductase: NQK81_02730, proC (NQK81_20460).
* L-Proline <=> (S)-1-Pyrroline-5-carboxylate. L-Proline + NADP+ <=> (S)-1-Pyrroline-5-carboxylate + NADPH + H+ (R01251, EC 1.5.1.2). Catalysed by pyrroline-5-carboxylate reductase: NQK81_02730, proC.
* L-Proline <=> (S)-1-Pyrroline-5-carboxylate. L-Proline + Quinone <=> (S)-1-Pyrroline-5-carboxylate + Hydroquinone (R01253, EC 1.5.5.2). Catalysed by proline dehydrogenase: NQK81_08855.
* ATP + Glycerol <=> ADP + sn-Glycerol 3-phosphate (R00847, EC 2.7.1.30). Catalysed by glycerol kinase: glpK (NQK81_18290), NQK81_33440, glpK (NQK81_42565), glpK (NQK81_42580).
* Links sn-Glycerol 3-phosphate and Glycerol. sn-Glycerol 3-phosphate + H2O <=> Glycerol + Orthophosphate (R00841, EC 3.1.3.21). Catalysed by glycerol-1-phosphatase: NQK81_41640.
* Links D-Glyceraldehyde and D-Glycerate. D-Glyceraldehyde + NAD+ + H2O <=> D-Glycerate + NADH + H+ (R01752, EC 1.2.1.3). Catalysed by aldehyde dehydrogenase (NAD+): NQK81_00115, NQK81_00565, NQK81_18475, NQK81_28150.
* CDP-diacylglycerol <=> Phosphatidylserine. CDP-diacylglycerol + L-Serine <=> CMP + Phosphatidylserine (R01800, EC 2.7.8.8). Catalysed by CDP-diacylglycerol---serine O-phosphatidyltransferase: pssA (NQK81_28855).
* Phosphatidylserine <=> Phosphatidylethanolamine. Phosphatidylserine <=> Phosphatidylethanolamine + CO2 (R02055, EC 4.1.1.65). Catalysed by phosphatidylserine decarboxylase: NQK81_28860.
* Phosphatidate <=> CDP-diacylglycerol. CTP + Phosphatidate <=> Diphosphate + CDP-diacylglycerol (R01799, EC 2.7.7.41). Catalysed by phosphatidate cytidylyltransferase: NQK81_37180.
* Phosphatidate <=> 1-Acyl-sn-glycerol 3-phosphate. Phosphatidate + CoA <=> 1-Acyl-sn-glycerol 3-phosphate + Acyl-CoA (R02241, EC 2.3.1.51). Catalysed by 1-acyl-sn-glycerol-3-phosphate acyltransferase: NQK81_10240, NQK81_17725, NQK81_41775.
* Phosphatidylcholine <=> 1,2-Diacyl-sn-glycerol. Phosphatidylcholine + H2O <=> 1,2-Diacyl-sn-glycerol + Choline phosphate (R01312, EC 3.1.4.3). Catalysed by phospholipase C: NQK81_08605, NQK81_15675.
* 1,2-Diacyl-sn-glycerol <=> Phosphatidate. ATP + 1,2-Diacyl-sn-glycerol <=> ADP + Phosphatidate (R02240, EC 2.7.1.107). Catalysed by diacylglycerol kinase (ATP): NQK81_03405.
* Links Triacylglycerol and 1,2-Diacyl-sn-glycerol. Triacylglycerol + CoA <=> 1,2-Diacyl-sn-glycerol + Acyl-CoA (R02251, EC 2.3.1.20). Catalysed by wax synthase / diacylglycerol O-acyltransferase: NQK81_10005, NQK81_32025, NQK81_32520, NQK81_38630.
* Phosphatidylethanolamine <=> 1,2-Diacyl-sn-glycerol. Phosphatidylethanolamine + H2O <=> 1,2-Diacyl-sn-glycerol + Ethanolamine phosphate (R02052, EC 3.1.4.3). Catalysed by phospholipase C: NQK81_08605, NQK81_15675.
* Phosphatidylethanolamine <=> Phosphatidyl-N-methylethanolamine. S-Adenosyl-L-methionine + Phosphatidylethanolamine <=> S-Adenosyl-L-homocysteine + Phosphatidyl-N-methylethanolamine (R02056, EC 2.1.1.17). Catalysed by phosphatidylethanolamine/phosphatidyl-N-methylethanolamine N-methyltransferase: NQK81_31070.
